A KEGG organism pathway
Organism: Bacillus amyloliquefaciens IT-45 (Prokaryotes > Bacteria > Bacilli > Bacillus)
Projected from a reference pathway through KEGG orthologs, so not all of it need apply to this organism.

## Reaction sequence 1
Step 1: Acetyl-CoA + Oxaloacetate <=> Citrate. Citrate + CoA <=> Acetyl-CoA + H2O + Oxaloacetate (R00351, EC 2.3.3.1, 2.3.3.5). Catalysed by citrate synthase: KSO_005940, KSO_015025, KSO_008185.
Step 2: Citrate <=> Isocitrate. Citrate <=> cis-Aconitate + H2O (R01325, EC 4.2.1.3). Catalysed by aconitate hydratase: KSO_010455. Then: Isocitrate <=> cis-Aconitate + H2O (R01900, EC 4.2.1.3). Catalysed by aconitate hydratase: KSO_010455. Alternatively: Citrate <=> Isocitrate (R01324, EC 4.2.1.3). Catalysed by aconitate hydratase: KSO_010455.
Step 3: Isocitrate => 2-Oxoglutarate. Isocitrate + NADP+ <=> Oxalosuccinate + NADPH + H+ (R01899, EC 1.1.1.42). Catalysed by isocitrate dehydrogenase: KSO_005945. Then: Oxalosuccinate <=> 2-Oxoglutarate + CO2 (R00268, EC 1.1.1.42). Catalysed by isocitrate dehydrogenase: KSO_005945. Alternatively: Isocitrate + NADP+ <=> 2-Oxoglutarate + CO2 + NADPH + H+ (R00267, EC 1.1.1.42). Catalysed by isocitrate dehydrogenase: KSO_005945.
Step 4: 2-Oxoglutarate + Enzyme N6-(lipoyl)lysine => [Dihydrolipoyllysine-residue succinyltransferase] S-succinyldihydrolipoyllysine. 2-Oxoglutarate + Thiamin diphosphate <=> 3-Carboxy-1-hydroxypropyl-ThPP + CO2 (R00621, EC 1.2.4.2). Catalysed by 2-oxoglutarate dehydrogenase E1 component: sucA (KSO_009800). Then: 3-Carboxy-1-hydroxypropyl-ThPP + Enzyme N6-(lipoyl)lysine <=> [Dihydrolipoyllysine-residue succinyltransferase] S-succinyldihydrolipoyllysine + Thiamin diphosphate (R03316, EC 1.2.4.2). Catalysed by 2-oxoglutarate dehydrogenase E1 component: sucA. Alternatively: 2-Oxoglutarate + Enzyme N6-(lipoyl)lysine <=> [Dihydrolipoyllysine-residue succinyltransferase] S-succinyldihydrolipoyllysine + CO2 (R01700, EC 1.2.4.2). Catalysed by 2-oxoglutarate dehydrogenase E1 component: sucA.
Step 5: [Dihydrolipoyllysine-residue succinyltransferase] S-succinyldihydrolipoyllysine <=> Succinyl-CoA + Enzyme N6-(dihydrolipoyl)lysine. Succinyl-CoA + Enzyme N6-(dihydrolipoyl)lysine <=> CoA + [Dihydrolipoyllysine-residue succinyltransferase] S-succinyldihydrolipoyllysine (R02570, EC 2.3.1.61). Catalysed by 2-oxoglutarate dehydrogenase E2 component (dihydrolipoamide succinyltransferase): KSO_009805.
Step 6: Enzyme N6-(dihydrolipoyl)lysine <=> Enzyme N6-(lipoyl)lysine. Enzyme N6-(dihydrolipoyl)lysine + NAD+ <=> Enzyme N6-(lipoyl)lysine + NADH + H+ (R07618, EC 1.8.1.4). Catalysed by dihydrolipoyl dehydrogenase: acoL (KSO_015645), KSO_008225, KSO_012135.
Step 7: Succinyl-CoA <=> Succinate. ATP + Succinate + CoA <=> ADP + Orthophosphate + Succinyl-CoA (R00405, EC 6.2.1.5). Catalysed by succinyl-CoA synthetase alpha subunit: KSO_011390; succinyl-CoA synthetase beta subunit: sucC (KSO_011395).
Step 8: Succinate <=> Fumarate. Quinone + Succinate <=> Hydroquinone + Fumarate (R02164, EC 1.3.5.1). Catalysed by succinate dehydrogenase flavoprotein subunit: sdhA (KSO_006295); succinate dehydrogenase iron-sulfur subunit: sdhB (KSO_006300); succinate dehydrogenase cytochrome b subunit: KSO_006290.
Step 9: Fumarate <=> (S)-Malate. (S)-Malate <=> Fumarate + H2O (R01082, EC 4.2.1.2). Catalysed by fumarate hydratase, class II: fumC (KSO_004080).
Step 10: (S)-Malate <=> Oxaloacetate. (S)-Malate + NAD+ <=> Oxaloacetate + NADH + H+ (R00342, EC 1.1.1.37). Catalysed by malate dehydrogenase: KSO_005950.

## Reaction sequence 2
Step 1: Pyruvate + Thiamin diphosphate => 2-(alpha-Hydroxyethyl)thiamine diphosphate. Pyruvate + Thiamin diphosphate <=> 2-(alpha-Hydroxyethyl)thiamine diphosphate + CO2 (R00014, EC 1.2.4.1). Catalysed by pyruvate dehydrogenase E1 component subunit alpha: KSO_012150; pyruvate dehydrogenase E1 component subunit beta: KSO_012145.
Step 2: 2-(alpha-Hydroxyethyl)thiamine diphosphate + Enzyme N6-(lipoyl)lysine <=> [Dihydrolipoyllysine-residue acetyltransferase] S-acetyldihydrolipoyllysine + Thiamin diphosphate (R03270, EC 1.2.4.1). Catalysed by pyruvate dehydrogenase E1 component subunit alpha: KSO_012150; pyruvate dehydrogenase E1 component subunit beta: KSO_012145.
Step 3: [Dihydrolipoyllysine-residue acetyltransferase] S-acetyldihydrolipoyllysine <=> Acetyl-CoA + Enzyme N6-(dihydrolipoyl)lysine. Acetyl-CoA + Enzyme N6-(dihydrolipoyl)lysine <=> CoA + [Dihydrolipoyllysine-residue acetyltransferase] S-acetyldihydrolipoyllysine (R02569, EC 2.3.1.12). Catalysed by pyruvate dehydrogenase E2 component (dihydrolipoyllysine-residue acetyltransferase): KSO_015650, KSO_012140.
Alternative to steps 1-3: Pyruvate => Acetyl-CoA. Pyruvate + CoA + NAD+ <=> Acetyl-CoA + CO2 + NADH + H+ (R00209, EC 1.2.1.104). Catalysed by pyruvate dehydrogenase E1 component subunit alpha: KSO_012150; pyruvate dehydrogenase E1 component subunit beta: KSO_012145; dihydrolipoyl dehydrogenase: acoL, KSO_008225, KSO_012135; pyruvate dehydrogenase E2 component (dihydrolipoyllysine-residue acetyltransferase): KSO_015650, KSO_012140.
Step 4: Enzyme N6-(dihydrolipoyl)lysine <=> Enzyme N6-(lipoyl)lysine. Reaction R07618 (acoL, KSO_008225, KSO_012135), as in step 6 of reaction sequence 1.

## Further reactions
Oxaloacetate => Phosphoenolpyruvate. ATP + Oxaloacetate <=> ADP + Phosphoenolpyruvate + CO2 (R00341, EC 4.1.1.49). Catalysed by phosphoenolpyruvate carboxykinase (ATP): KSO_005280.
Pyruvate => Oxaloacetate. ATP + Pyruvate + HCO3- <=> ADP + Orthophosphate + Oxaloacetate (R00344, EC 6.4.1.1). Catalysed by pyruvate carboxylase: KSO_012015.

Name of this pathway: Citrate cycle (TCA cycle) - Bacillus amyloliquefaciens IT-45
KEGG pathway bami00020
Class: Metabolism > Carbohydrate metabolism

The citrate cycle (TCA cycle, Krebs cycle) is an important aerobic pathway for the final steps of the oxidation of carbohydrates and fatty acids. The cycle starts with acetyl-CoA, the activated form of acetate, derived from glycolysis and pyruvate oxidation for carbohydrates and from beta oxidation of fatty acids. The two-carbon acetyl group in acetyl-CoA is transferred to the four-carbon compound of oxaloacetate to form the six-carbon compound of citrate. In a series of reactions two carbons in citrate are oxidized to CO2 and the reaction pathway supplies NADH for use in the oxidative phosphorylation and other metabolic processes. The pathway also supplies important precursor metabolites including 2-oxoglutarate. At the end of the cycle the remaining four-carbon part is transformed back to oxaloacetate. According to the genome sequence data, many organisms seem to lack genes for the full cycle, but contain genes for specific segments.

## Modules complete in this genome
Citrate cycle, first carbon oxidation, oxaloacetate => 2-oxoglutarate (M00010)
Citrate cycle, second carbon oxidation, 2-oxoglutarate => oxaloacetate (M00011)
Gluconeogenesis, oxaloacetate => fructose-6P (M00003)
Citrate cycle (TCA cycle, Krebs cycle) (M00009)
Pyruvate oxidation, pyruvate => acetyl-CoA (M00307)
Methylcitrate cycle (M00982)
